One subsystem of AGORA 1.03 Weissella cibaria KACC 11862, a genome-scale metabolic model of Weissella cibaria KACC 11862: 7 reactions and 3 genes.

1. Glycoaldehyde:CO2 ligase
   CO2 + glycolaldehyde -> H+ + 3-hydroxypyruvate  (cytosol)
   Genes: g.28337.CDS.1408

2. Glycolate oxidase, EC 1.1.3.15
   glycolate + O2 -> glyoxylate + Hydrogen peroxide  (cytosol)
   Genes: g.28337.CDS.121 and unknown gene

3. Glycolate oxidase
   glycolate + Ubiquinone-8 -> glyoxylate + Ubiquinol-8  (cytosol)
   Genes: unknown genes and g.28337.CDS.121

4. Glycolate oxidase
   glycolate + Menaquinone 8 -> glyoxylate + Menaquinol 8  (cytosol)
   Genes: g.28337.CDS.121 and unknown genes

5. Glycolate oxidase
   2-Demethylmenaquinone 8 + glycolate -> 2-Demethylmenaquinol 8 + glyoxylate  (cytosol)
   Genes: g.28337.CDS.121 and unknown genes

6. tartronate semialdehyde reductase, EC 1.1.1, 1.1.1.60
   2-Hydroxy-3-oxopropanoate + H+ + NADH <-> D-glycerate + NAD+  (cytosol)
   Genes: g.28337.CDS.2000 or g.28337.CDS.2000

7. tartronate semialdehyde reductase, NADP
   2-Hydroxy-3-oxopropanoate + H+ + NADPH -> D-glycerate + NADP+  (cytosol)
   Genes: g.28337.CDS.2000 or g.28337.CDS.2000

Genes: g.28337.CDS.1408, g.28337.CDS.121, g.28337.CDS.2000

Subsystem: Glyoxylate and dicarboxylate metabolism